One carbon pool by folate in Streptomyces violaceusniger Tu 4113
Subsystem of Path2Models BMID000000140277, a genome-scale metabolic model of Streptomyces violaceusniger Tu 4113. It holds 22 reactions and 36 genes.
The model assigns no subsystems; reactions are grouped by the KEGG pathway of their KEGG reaction, so a group may be only a fragment of its pathway. Arrows are two-way because the pipeline did not curate directions.

- H(+) + (6R)-5,10-methylenetetrahydrofolate + dUMP + NADPH <=> dTMP + NADP(+) + (6S)-5,6,7,8-tetrahydrofolate in the intracellular. 5,10-methylenetetrahydrofolate,NADPH:dUMP C-methyltransferase (EC 2.1.1.148), encoded by Strvi_2077 or MetaCyc_GHK6_1859_MONOMER.
- (6R)-5,10-methylenetetrahydrofolate + dUMP <=> dTMP + dihydrofolate(2-) in the intracellular. 5,10-Methylenetetrahydrofolate:dUMP C-methyltransferase (EC 2.1.1.45), encoded by Strvi_2685 or MetaCyc_GHK6_2472_MONOMER.
- H(+) + dihydrofolate(2-) + NADPH <=> NADP(+) + (6S)-5,6,7,8-tetrahydrofolate in the intracellular. 5,6,7,8-tetrahydrofolate:NADP+ oxidoreductase (EC 1.5.1.3), no gene assigned.
- H(+) + (6R)-5,10-methylenetetrahydrofolate + NADPH <=> 5-methyltetrahydrofolate(2-) + NADP(+) in the intracellular. 5-methyltetrahydrofolate:NADP+ oxidoreductase (EC 1.5.1.20, 1.7.99.5), encoded by Strvi_6106 or Strvi_7186.
- L-methionine zwitterion + (6S)-5,6,7,8-tetrahydrofolate <=> homocysteine zwitterion + 5-methyltetrahydrofolate(2-) in the intracellular. 5-Methyltetrahydrofolate:L-homocysteine S-methyltransferase (EC 2.1.1.13, 2.1.1.14), encoded by Strvi_6663 or Strvi_2226 or Strvi_6000 or MetaCyc_GHK6_6460_MONOMER.
- H(+) + NADH(2-) + (6R)-5,10-methylenetetrahydrofolate <=> 5-methyltetrahydrofolate(2-) + NAD(+) in the intracellular. 5-methyltetrahydrofolate:NAD+ oxidoreductase (EC 1.5.1.20), encoded by Strvi_6106 or Strvi_7186 or MetaCyc_GHK6_5902_MONOMER or MetaCyc_GHK6_6988_MONOMER.
- 2 H(+) + 2 reduced ferredoxin + (6R)-5,10-methylenetetrahydrofolate <=> 2 oxidized ferredoxin + 5-methyltetrahydrofolate(2-) in the intracellular. 5-methyltetrahydrofolate:ferredoxin oxidoreductase (EC 1.5.7.1), encoded by Strvi_6106 or Strvi_7186 or MetaCyc_GHK6_5902_MONOMER or MetaCyc_GHK6_6988_MONOMER.
- H(+) + 5-methyltetrahydrofolate(2-) + dimethyl sulfide <=> trimethylsulfonium + (6S)-5,6,7,8-tetrahydrofolate in the intracellular. Trimethylsulfonium:tetrahydrofolate N-methyltransferase (EC 2.1.1.19), no gene assigned.
- H(+) + N(2)-formyl-N(1)-(5-phospho-D-ribosyl)glycinamide(2-) + (6S)-5,6,7,8-tetrahydrofolate <=> 10-formyltetrahydrofolate(2-) + N(1)-(5-phospho-D-ribosyl)glycinamide(1-) in the intracellular. 10-Formyltetrahydrofolate:5'-phosphoribosylglycinamide formyltransferase (EC 2.1.2.2), encoded by Strvi_8647 or Strvi_8646 or MetaCyc_GHK6_8468_MONOMER.
- 10-formyltetrahydrofolate(2-) + 5-amino-1-(5-phospho-D-ribosyl)imidazole-4-carboxamide(2-) <=> 5-formamido-1-(5-phospho-D-ribosyl)imidazole-4-carboxamide(2-) + (6S)-5,6,7,8-tetrahydrofolate in the intracellular. 10-Formyltetrahydrofolate:5'-phosphoribosyl-5-amino-4-imidazolecarboxamide formyltransferase (EC 2.1.2.3), encoded by Strvi_8646 or Strvi_8647 or MetaCyc_GHK6_8467_MONOMER.
- (6R)-5,10-methylenetetrahydrofolate + H2O + glycine <=> L-serine + (6S)-5,6,7,8-tetrahydrofolate in the intracellular. 5,10-Methylenetetrahydrofolate:glycine hydroxymethyltransferase (EC 2.1.2.1), encoded by Strvi_1671 or Strvi_1818 or Strvi_6097 or Strvi_8628 or Strvi_1820 or MetaCyc_GHK6_1448_MONOMER or MetaCyc_GHK6_1595_MONOMER or MetaCyc_GHK6_4313_MONOMER or MetaCyc_GHK6_5633_MONOMER or MetaCyc_GHK6_5893_MONOMER or MetaCyc_GHK6_8332_MONOMER or MetaCyc_GHK6_8449_MONOMER or MetaCyc_GHK6_8703_MONOMER.
- NH4(+) + dihydrolipoylprotein + (6R)-5,10-methylenetetrahydrofolate <=> (6S)-5,6,7,8-tetrahydrofolate + S(8)-aminomethyldihydrolipoylprotein in the intracellular. S-aminomethyldihydrolipoylprotein:(6S)-tetrahydrofolate aminomethyltransferase (ammonia-forming) (EC 2.1.2.10), encoded by Strvi_1820 or Strvi_1671 or Strvi_1818 or Strvi_6097 or Strvi_8628.
- H2O + 10-formyltetrahydrofolate(2-) <=> H(+) + formate + (6S)-5,6,7,8-tetrahydrofolate in the intracellular. 10-Formyltetrahydrofolate amidohydrolase (EC 3.5.1.10), encoded by Strvi_8692 or MetaCyc_GHK6_8513_MONOMER.
- ATP + formate + (6S)-5,6,7,8-tetrahydrofolate <=> 10-formyltetrahydrofolate(2-) + ADP + phosphate in the intracellular. Formate:tetrahydrofolate ligase (ADP-forming) (EC 3.5.4.9, 6.3.4.3), encoded by Strvi_8646 or Strvi_8647.
- H2O + (6R)-5,10-methenyltetrahydrofolate <=> H(+) + 10-formyltetrahydrofolate(2-) in the intracellular. 5,10-Methenyltetrahydrofolate 5-hydrolase (decyclizing) (EC 3.5.4.9, 6.3.4.3), encoded by Strvi_8645 or MetaCyc_GHK6_8466_MONOMER.
- (6S)-5,6,7,8-tetrahydrofolate + N-formylmethionyl-tRNA(fMet) <=> 10-formyltetrahydrofolate(2-) + Met-tRNA(Met) in the intracellular. 10-Formyltetrahydrofolate:L-methionyl-tRNA N-formyltransferase (EC 2.1.2.9), encoded by Strvi_3077.
- H2O + N(1)-(5-phospho-D-ribosyl)glycinamide(1-) + (6R)-5,10-methenyltetrahydrofolate <=> 2 H(+) + N(2)-formyl-N(1)-(5-phospho-D-ribosyl)glycinamide(2-) + (6S)-5,6,7,8-tetrahydrofolate in the intracellular. R04326 (EC 2.1.2.2), encoded by Strvi_8647.
- D-alanine zwitterion + (6R)-5,10-methylenetetrahydrofolate + H2O <=> 2-methylserine zwitterion + (6S)-5,6,7,8-tetrahydrofolate in the intracellular. 5,10-Methylenetetrahydrofolate:D-alanine 2-hydroxymethyltransferase (EC 2.1.2.7), encoded by Strvi_1671 or Strvi_1818 or Strvi_1820 or Strvi_6097 or Strvi_8628.
- (6R)-5,10-methylenetetrahydrofolate + NAD(+) <=> NADH(2-) + (6R)-5,10-methenyltetrahydrofolate in the intracellular. 5,10-methylenetetrahydrofolate:NAD+ oxidoreductase (EC 1.5.1.15, 1.5.1.5), encoded by Strvi_8645.
- (6R)-5,10-methylenetetrahydrofolate + NADP(+) <=> (6R)-5,10-methenyltetrahydrofolate + NADPH in the intracellular. 5,10-methylenetetrahydrofolate:NADP+ oxidoreductase (EC 1.5.1.5), encoded by Strvi_8645 or MetaCyc_GHK6_8466_MONOMER.
- H(+) + ATP + 5-Formyltetrahydrofolate <=> H(+) + (6R)-5,10-methenyltetrahydrofolate + ADP + phosphate in the intracellular. 5-Formyltetrahydrofolate cyclo-ligase (ADP-forming) (EC 6.3.3.2), encoded by Strvi_1100 or Strvi_8381.
- H2O + (6R)-5,10-methenyltetrahydrofolate <=> H(+) + 5-Formyltetrahydrofolate in the intracellular. S-Aminomethyldihydrolipoylprotein:(6S)-tetrahydrofolate aminomethyltransferase (ammonia-forming) (EC 2.1.2.10), encoded by Strvi_1820.